A KEGG organism pathway
Organism: Flavobacterium psychrophilum V4-24 (Prokaryotes > Bacteria > Bacteroidota > Flavobacterium)
Derived from the reference map by orthology, which does not show that the pathway is active here.

Reactions:
  D-Glucose 1-phosphate => dTDP-glucose. dTTP + D-Glucose 1-phosphate <=> Diphosphate + dTDP-glucose (R02328, EC 2.7.7.24). Catalysed by glucose-1-phosphate thymidylyltransferase: IA04_06110, IA04_12035.
  dTDP-glucose => dTDP-4-oxo-6-deoxy-D-glucose. dTDP-glucose <=> dTDP-4-oxo-6-deoxy-D-glucose + H2O (R06513, EC 4.2.1.46). Catalysed by dTDP-glucose 4,6-dehydratase: IA04_06115, IA04_12180.

Compounds on the reference map, across all species:
D-Glucose 1-phosphate; dTDP-glucose; dTDP-4-amino-4,6-dideoxy-D-glucose; Acarbose; dTDP-4-oxo-6-deoxy-D-glucose; Validamycin A; 2-epi-5-epi-Valiolone; 2-epi-5-epi-Valiolone 7-phosphate; 5-epi-Valiolone 7-phosphate; 5-epi-Valiolone; 2-Keto-5-epi-valiolone; Valienone; Valienone 7-phosphate; Salbostatin; Cetoniacytone A; Validoxylamine A; alpha-D-Sedoheptulopyranose 7-phosphate; Acarbose 7IV-phosphate; 5-epi-Valiolol 7-phosphate; 1-epi-Valienol 7-phosphate; 1,7-Diphospho-1-epi-valienol; NDP-1-epi-valienol 7-phosphate; dTDP-acarviose-7-phosphate; 1-epi-Valienol 1-phosphate; NDP-1-epi-valienol; Salbostatin 6'-phosphate; Validamine 7-phosphate; Validone 7-phosphate; Validoxylamine A 7'-phosphate; 2-Amino-5-epi-valiolone; 2-Aminovalienone; Cetoniacytone B; Validamycin B; Valienol 1-phosphate; GDP-valienol; Valienol 7-phosphate

This pathway is Acarbose and validamycin biosynthesis - Flavobacterium psychrophilum V4-24.
KEGG pathway fpw00525
Class: Metabolism > Biosynthesis of other secondary metabolites

Related pathways:
  Pentose phosphate pathway; Amino sugar and nucleotide sugar metabolism
